Phosphatidylcholine Biosynthesis PC(24:0/16:0) (PW152152)

Organism: Bos taurus
Category: Metabolic
Propagated by homology from PW015872

Reactions among these elements
1. Ethanolamine + Adenosine triphosphate => O-Phosphoethanolamine + Adenosine diphosphate + Hydrogen Ion; enzyme: Choline/ethanolamine kinase
2. Cytidine triphosphate + O-Phosphoethanolamine => Pyrophosphate + CDP-ethanolamine; enzyme: Ethanolamine-phosphate cytidylyltransferase (PCYT2)
3. CDP-ethanolamine + DG(24:0/16:0/0:0) => Cytidine monophosphate + PE(24:0/16:0); enzyme: Choline/ethanolaminephosphotransferase
4. S-Adenosylmethionine + PE(24:0/16:0) => S-Adenosylhomocysteine + PE-NMe(24:0/16:0); enzyme: Phosphatidylethanolamine N-methyltransferase
5. PE-NMe(24:0/16:0) + S-Adenosylmethionine => PE-NMe2(24:0/16:0) + S-Adenosylhomocysteine; enzyme: Phosphatidylethanolamine N-methyltransferase
6. S-Adenosylmethionine + PE-NMe2(24:0/16:0) => S-Adenosylhomocysteine + PC(24:0/16:0); enzyme: Phosphatidylethanolamine N-methyltransferase
7. Choline + Adenosine triphosphate => Phosphorylcholine + Adenosine diphosphate; enzyme: Choline/ethanolamine kinase
8. Phosphorylcholine + Cytidine triphosphate + Hydrogen Ion => CDP-Choline + Pyrophosphate; enzyme: Choline-phosphate cytidylyltransferase (PCYT2)
9. CDP-Choline + DG(24:0/16:0/0:0) => Cytidine monophosphate + Hydrogen Ion + PC(24:0/16:0); enzyme: Choline/ethanolaminephosphotransferase
10. Phosphorylcholine => CDP-Choline; enzyme: Choline-phosphate cytidylyltransferase A (PCYT2)
11. PS(24:0/16:0) => PE(24:0/16:0) + Carbon dioxide; enzyme: Phosphatidylserine decarboxylase

Proteins
Ethanolamine-phosphate cytidylyltransferase (PCYT2, Q5EA75); Phosphatidylethanolamine N-methyltransferase (PEMT, Q7YRH6); Choline-phosphate cytidylyltransferase; Choline/ethanolamine kinase; Choline/EthanolaminePhosphoTransferase

Genes in the diagram
CHKA, CHPT1

Metabolites
Adenosine diphosphate; Adenosine triphosphate; Carbon dioxide; CDP-Choline; CDP-ethanolamine; Choline; Cytidine monophosphate; Cytidine triphosphate; DG(24:0/16:0/0:0); Ethanolamine; Hydrogen Ion; O-Phosphoethanolamine; PC(24:0/16:0); PE(24:0/16:0); PE-NMe(24:0/16:0); PE-NMe2(24:0/16:0); Phosphorylcholine; PS(24:0/16:0); Pyrophosphate; S-Adenosylhomocysteine; S-Adenosylmethionine

Summary
Phosphatidylcholines (PC) are a class of phospholipids that incorporate a phosphocholine headgroup into a diacylglycerol backbone. They are the most abundant phospholipid in eukaryotic cell membranes and has both structural and signalling roles. In eukaryotes, there exist two phosphatidylcholine biosynthesis pathways: the Kennedy pathway and the methylation pathway. The Kennedy pathway begins with the direct phosphorylation of free choline into phosphocholine followed by conversion into CDP-choline and subsequently phosphatidylcholine. It is the major synthesis route in animals. The methylation pathway involves the 3 successive methylations of phosphatidylethanolamine to form phosphatidylcholine. The first reaction of the Kennedy pathway involves the cytosol-localized enzyme choline/ethanolamine kinase catalyzing the conversion of choline into phosphocholine. Second, choline-phosphate cytidylyltransferase, localized to the endoplasmic reticulum membrane, catalyzes the conversion of phosphocholine to CDP-choline. Last, choline/ethanolaminephosphotransferase catalyzes phosphatidylcholine biosynthesis from CDP-choline. It requires either magnesium or manganese ions as cofactors. A parallel Kennedy pathway forms phosphatidylethanolamine from ethanolamine - the only difference being a different enzyme, ethanolamine-phosphate cytidylyltransferase, catalyzing the second step. Phosphatidylethanolamine is also synthesized from phosphatidylserine in the mitochondrial membrane by phosphatidylserine decarboxylase. Phosphatidylethanolamine funnels into the methylation pathway in which phosphatidylethanolamine N-methyltransferase (PEMT) then catalyzes three sequential N-methylation steps to convert phosphatidylethanolamine to phosphatidylcholine. PEMT uses S-adenosyl-L-methionine as a methyl donor.